A KEGG organism pathway
Organism: Frigidibacter mobilis (Prokaryotes > Bacteria > Alphaproteobacteria > Frigidibacter) (part 8 of 8)
Derived from the reference map by orthology, which does not show that the pathway is active here.

Further reactions
  ITP <=> IDP. ATP + IDP <=> ADP + ITP (R00722, EC 2.7.4.6). Catalysed by nucleoside-diphosphate kinase: AKL17_2479.
  Ethanol <=> Acetaldehyde. Ethanol + NAD+ <=> Acetaldehyde + NADH + H+ (R00754, EC 1.1.1.1). Catalysed by S-(hydroxymethyl)glutathione dehydrogenase / alcohol dehydrogenase: AKL17_0666, AKL17_4687; alcohol dehydrogenase, propanol-preferring: AKL17_2514.
  Mannitol <=> D-Fructose. Mannitol + NAD+ <=> D-Fructose + NADH + H+ (R00868, EC 1.1.1.67). Catalysed by mannitol 2-dehydrogenase: AKL17_0278.
  D-Ribose <=> D-Ribose 5-phosphate. ATP + D-Ribose <=> ADP + D-Ribose 5-phosphate (R01051, EC 2.7.1.15). Catalysed by ribokinase: AKL17_4552.
  ADP-ribose <=> D-Ribose 5-phosphate. ADP-ribose + H2O <=> AMP + D-Ribose 5-phosphate (R01054, EC 3.6.1.13, 3.6.1.-). Catalysed by ADP-ribose diphosphatase: AKL17_2021.
  Butanal <=> Butanoyl-CoA. Butanal + CoA + NAD+ <=> Butanoyl-CoA + NADH + H+ (R01172, EC 1.2.1.10, 1.2.1.87). Catalysed by acetaldehyde/propanal dehydrogenase: AKL17_3p0138.
  O-Acetyl-L-homoserine <=> L-Homocysteine. O-Acetyl-L-homoserine + Hydrogen sulfide <=> L-Homocysteine + Acetate (R01287, EC 2.5.1.49). Catalysed by O-acetylhomoserine (thiol)-lyase: AKL17_2856.
  Acyl-[acyl-carrier protein] <=> trans-2,3-Dehydroacyl-[acyl-carrier protein]. Acyl-[acyl-carrier protein] + NADP+ <=> trans-2,3-Dehydroacyl-[acyl-carrier protein] + NADPH + H+ (R01404, EC 1.3.1.10). Catalysed by enoyl-[acyl-carrier protein] reductase I: AKL17_0873, AKL17_1438, AKL17_2987.
  D-Xylose <=> D-Xylonolactone. D-Xylose + NAD+ <=> D-Xylonolactone + NADH + H+ (R01429, EC 1.1.1.175). Catalysed by D-xylose 1-dehydrogenase: AKL17_0223.
  D-Xylonate <=> 2-Dehydro-3-deoxy-D-xylonate. D-Xylonate <=> 2-Dehydro-3-deoxy-D-xylonate + H2O (R02429, EC 4.2.1.82). Catalysed by xylonate dehydratase: AKL17_3286.
  D-Xylose <=> D-Xylulose (R01432, EC 5.3.1.5). Catalysed by xylose isomerase: AKL17_3064.
  Cob(I)alamin <=> Cobamide coenzyme. ATP + Cob(I)alamin <=> Triphosphate + Cobamide coenzyme (R01492, EC 2.5.1.17). Catalysed by cob(I)alamin adenosyltransferase: AKL17_0401; cob(I)alamin adenosyltransferase: AKL17_0072.
  Deoxycytidine <=> dCMP. dCMP + H2O <=> Deoxycytidine + Orthophosphate (R01664, EC 3.1.3.5, 3.1.3.89). Catalysed by 5'/3'-nucleotidase: AKL17_2197; 5'-nucleotidase: AKL17_4493; 5'-nucleotidase / UDP-sugar diphosphatase: AKL17_3415.
  Pyridoxal <=> Pyridoxamine. Pyridoxamine + H2O + Oxygen <=> Pyridoxal + Ammonia + Hydrogen peroxide (R01710, EC 1.4.3.5). Catalysed by pyridoxamine 5'-phosphate oxidase: AKL17_1439.
  Pyridoxal <=> Pyridoxine. Pyridoxine + Oxygen <=> Pyridoxal + Hydrogen peroxide (R01711, EC 1.4.3.5). Catalysed by pyridoxamine 5'-phosphate oxidase: AKL17_1439.
  (R)-S-Lactoylglutathione <=> (R)-Lactate. (R)-S-Lactoylglutathione + H2O <=> Glutathione + (R)-Lactate (R01736, EC 3.1.2.6). Catalysed by hydroxyacylglutathione hydrolase: AKL17_0930.
  2-Keto-D-gluconic acid <=> D-Gluconic acid. D-Gluconic acid + FAD <=> 2-Keto-D-gluconic acid + FADH2 (R01741, EC 1.1.99.3). Catalysed by gluconate 2-dehydrogenase alpha chain: AKL17_3162; gluconate 2-dehydrogenase gamma chain: AKL17_3161.
  O-Acetyl-L-homoserine <=> L-Homoserine. Acetyl-CoA + L-Homoserine <=> CoA + O-Acetyl-L-homoserine (R01776, EC 2.3.1.31). Catalysed by homoserine O-acetyltransferase/O-succinyltransferase: AKL17_1059; homoserine O-succinyltransferase/O-acetyltransferase: AKL17_2458.
  Quinate <=> 3-Dehydroquinate. Quinate + NAD+ <=> 3-Dehydroquinate + NADH + H+ (R01872, EC 1.1.1.24). Catalysed by quinate/shikimate dehydrogenase (NAD+): AKL17_3719.
  O-Acetyl-L-homoserine <=> L-Homocysteine. O-Acetyl-L-homoserine + Thiosulfate + Thioredoxin + H+ <=> L-Homocysteine + Sulfite + Thioredoxin disulfide + Acetate (R02026). Catalysed by cystathionine gamma-synthase: AKL17_0019; O-acetylhomoserine (thiol)-lyase: AKL17_2856.
  Imidazole-4-acetaldehyde <=> Imidazole-4-acetate. Imidazole-4-acetaldehyde + NAD+ + H2O <=> Imidazole-4-acetate + NADH + H+ (R04065, EC 1.2.1.3). Catalysed by aldehyde dehydrogenase (NAD+): AKL17_0827, AKL17_1124, AKL17_3216, AKL17_3300, AKL17_3304, AKL17_4360, AKL17_4669.
  Nicotinamide-beta-riboside <=> Nicotinamide. Nicotinamide-beta-riboside + Orthophosphate <=> Nicotinamide + alpha-D-Ribose 1-phosphate (R02294, EC 2.4.2.1). Catalysed by purine-nucleoside phosphorylase: AKL17_0592.
  Nicotinamide-beta-riboside <=> Nicotinamide D-ribonucleotide. Nicotinamide D-ribonucleotide + H2O <=> Nicotinamide-beta-riboside + Orthophosphate (R02323, EC 3.1.3.5). Catalysed by 5'/3'-nucleotidase: AKL17_2197; 5'-nucleotidase / UDP-sugar diphosphatase: AKL17_3415.
  Nicotinamide D-ribonucleotide <=> NAD+. NAD+ + H2O <=> AMP + Nicotinamide D-ribonucleotide (R00103, EC 3.6.1.22, 3.6.1.9). Catalysed by NAD+ diphosphatase: AKL17_4739; nucleoside triphosphate diphosphatase: AKL17_1701.
  Nicotinamide D-ribonucleotide <=> NAD+. ATP + Nicotinamide D-ribonucleotide <=> Diphosphate + NAD+ (R00137, EC 2.7.7.18). Catalysed by nicotinate-nucleotide adenylyltransferase: AKL17_0294.
  Nicotinamide D-ribonucleotide <=> Nicotinate D-ribonucleotide. Nicotinamide D-ribonucleotide + H2O <=> Nicotinate D-ribonucleotide + Ammonia (R02322, EC 3.5.1.42). Catalysed by nicotinamide-nucleotide amidase: AKL17_2095.
  L-Rhamnose <=> L-Rhamnulose (R02437, EC 5.3.1.14). Catalysed by L-rhamnose isomerase: AKL17_3779.
  2,4-Diketo-3-deoxy-L-fuconate <=> (S)-Lactate. 2,4-Diketo-3-deoxy-L-fuconate + H2O <=> (S)-Lactate + Pyruvate (R10691, EC 3.7.1.26). Catalysed by 2,4-didehydro-3-deoxy-L-rhamnonate hydrolase: AKL17_4684.
  Deoxycytidine <=> Deoxyuridine. Deoxycytidine + H2O <=> Deoxyuridine + Ammonia (R02485, EC 3.5.4.5). Catalysed by cytidine deaminase: AKL17_3442.
  Deoxyuridine <=> dUMP. ATP + Deoxyuridine <=> ADP + dUMP (R02099, EC 2.7.1.21). Catalysed by thymidine kinase: AKL17_0977.
  Deoxyuridine <=> dUMP. dUMP + H2O <=> Deoxyuridine + Orthophosphate (R02102, EC 3.1.3.5, 3.1.3.89). Catalysed by 5'/3'-nucleotidase: AKL17_2197; 5'-nucleotidase: AKL17_4493; 5'-nucleotidase / UDP-sugar diphosphatase: AKL17_3415.
  Deoxyuridine <=> Uracil. Deoxyuridine + Orthophosphate <=> Uracil + 2-Deoxy-D-ribose 1-phosphate (R02484, EC 2.4.2.4, 2.4.2.1). Catalysed by thymidine phosphorylase: AKL17_3441; purine-nucleoside phosphorylase: AKL17_0592.
  (R)-Lactaldehyde <=> Methylglyoxal. (R)-Lactaldehyde + NAD+ <=> Methylglyoxal + NADH + H+ (R02527, EC 1.1.1.79). Catalysed by glyoxylate/hydroxypyruvate reductase: AKL17_0706, AKL17_0997, AKL17_3202, AKL17_3707.
  (R)-S-Lactoylglutathione <=> Methylglyoxal. (R)-S-Lactoylglutathione <=> Glutathione + Methylglyoxal (R02530, EC 4.4.1.5). Catalysed by lactoylglutathione lyase: AKL17_1249, AKL17_1970, AKL17_4175.
  beta-D-Fructose 6-phosphate <=> alpha-D-Glucose 6-phosphate. alpha-D-Glucose 6-phosphate <=> beta-D-Fructose 6-phosphate (R02740, EC 5.3.1.9). Catalysed by glucose-6-phosphate isomerase: AKL17_2490.
  2-Deoxy-D-ribose 1-phosphate <=> 2-Deoxy-D-ribose 5-phosphate (R02749, EC 5.4.2.7). Catalysed by phosphopentomutase: AKL17_3439.
  2-Deoxy-D-ribose 5-phosphate <=> D-Glyceraldehyde 3-phosphate. 2-Deoxy-D-ribose 5-phosphate <=> D-Glyceraldehyde 3-phosphate + Acetaldehyde (R01066, EC 4.1.2.4). Catalysed by deoxyribose-phosphate aldolase: AKL17_0828.
  2-Deoxy-D-ribose 5-phosphate <=> Deoxyribose. 2-Deoxy-D-ribose 5-phosphate + ADP <=> Deoxyribose + ATP (R02750, EC 2.7.1.15). Catalysed by ribokinase: AKL17_4552.
  3-Oxoacyl-[acyl-carrier protein] <=> (3R)-3-Hydroxyacyl-[acyl-carrier protein]. (3R)-3-Hydroxyacyl-[acyl-carrier protein] + NADP+ <=> 3-Oxoacyl-[acyl-carrier protein] + NADPH + H+ (R02767, EC 1.1.1.100). Catalysed by 3-oxoacyl-[acyl-carrier protein] reductase: AKL17_2210, AKL17_3789, AKL17_3819, AKL17_3877, AKL17_4458.
  (3R)-3-Hydroxyacyl-[acyl-carrier protein] <=> trans-2,3-Dehydroacyl-[acyl-carrier protein]. (3R)-3-Hydroxyacyl-[acyl-carrier protein] <=> trans-2,3-Dehydroacyl-[acyl-carrier protein] + H2O (R10208, EC 4.2.1.59). Catalysed by 3-hydroxyacyl-[acyl-carrier protein] dehydratase / trans-2-decenoyl-[acyl-carrier protein] isomerase: AKL17_0875; 3-hydroxyacyl-[acyl-carrier-protein] dehydratase: AKL17_1929.
  UDP-N-acetylmuramoyl-L-alanine <=> UDP-N-acetylmuramoyl-L-alanyl-D-glutamate. ATP + UDP-N-acetylmuramoyl-L-alanine + D-Glutamate <=> ADP + Orthophosphate + UDP-N-acetylmuramoyl-L-alanyl-D-glutamate (R02783, EC 6.3.2.9). Catalysed by UDP-N-acetylmuramoylalanine--D-glutamate ligase: AKL17_2826.
  UDP-N-acetylmuramoyl-L-alanyl-gamma-D-glutamyl-L-lysine <=> UDPMurNAc(oyl-L-Ala-D-gamma-Glu-L-Lys-D-Ala-D-Ala). ATP + UDP-N-acetylmuramoyl-L-alanyl-gamma-D-glutamyl-L-lysine + D-Alanyl-D-alanine <=> ADP + Orthophosphate + UDPMurNAc(oyl-L-Ala-D-gamma-Glu-L-Lys-D-Ala-D-Ala) (R04573, EC 6.3.2.10). Catalysed by UDP-N-acetylmuramoyl-tripeptide--D-alanyl-D-alanine ligase: AKL17_2829.
  UDPMurNAc(oyl-L-Ala-D-gamma-Glu-L-Lys-D-Ala-D-Ala) <=> MurAc(oyl-L-Ala-D-gamma-Glu-L-Lys-D-Ala-D-Ala)-diphospho-undecaprenol. UDPMurNAc(oyl-L-Ala-D-gamma-Glu-L-Lys-D-Ala-D-Ala) + di-trans,poly-cis-Undecaprenyl phosphate <=> UMP + MurAc(oyl-L-Ala-D-gamma-Glu-L-Lys-D-Ala-D-Ala)-diphospho-undecaprenol (R05629, EC 2.7.8.13). Catalysed by phospho-N-acetylmuramoyl-pentapeptide-transferase: AKL17_2828.
  MurAc(oyl-L-Ala-D-gamma-Glu-L-Lys-D-Ala-D-Ala)-diphospho-undecaprenol <=> Undecaprenyl-diphospho-N-acetylmuramoyl-(N-acetylglucosamine)-L-alanyl-gamma-D-glutamyl-L-lysyl-D-alanyl-D-alanine. MurAc(oyl-L-Ala-D-gamma-Glu-L-Lys-D-Ala-D-Ala)-diphospho-undecaprenol + UDP-N-acetyl-alpha-D-glucosamine <=> Undecaprenyl-diphospho-N-acetylmuramoyl-(N-acetylglucosamine)-L-alanyl-gamma-D-glutamyl-L-lysyl-D-alanyl-D-alanine + UDP (R05662, EC 2.4.1.227). Catalysed by UDP-N-acetylglucosamine--N-acetylmuramyl-(pentapeptide) pyrophosphoryl-undecaprenol N-acetylglucosamine transferase: AKL17_1198.
  XTP <=> Xanthosine 5'-phosphate. XTP + H2O <=> Xanthosine 5'-phosphate + Diphosphate (R02720, EC 3.6.1.66). Catalysed by XTP/dITP diphosphohydrolase: AKL17_4546.
  Pantetheine <=> Pantetheine 4'-phosphate. ATP + Pantetheine <=> ADP + Pantetheine 4'-phosphate (R02971, EC 2.7.1.33). Catalysed by type III pantothenate kinase: AKL17_2220.
  3-Mercaptolactate <=> Mercaptopyruvate. 3-Mercaptolactate + NAD+ <=> Mercaptopyruvate + NADH + H+ (R03104, EC 1.1.1.27). Catalysed by L-lactate dehydrogenase: AKL17_1196.
  UDP-N-acetylmuramoyl-L-alanine <=> UDP-N-acetylmuramate. ATP + UDP-N-acetylmuramate + L-Alanine <=> ADP + Orthophosphate + UDP-N-acetylmuramoyl-L-alanine (R03193, EC 6.3.2.8). Catalysed by UDP-N-acetylmuramate--alanine ligase: AKL17_1199.
  O-Acetyl-L-homoserine <=> L-Cystathionine. O-Acetyl-L-homoserine + L-Cysteine <=> L-Cystathionine + Acetate (R03217, EC 2.5.1.48). Catalysed by cystathionine gamma-synthase: AKL17_0019.
  4-Trimethylammoniobutanal <=> 4-Trimethylammoniobutanoate. 4-Trimethylammoniobutanal + NAD+ + H2O <=> 4-Trimethylammoniobutanoate + NADH + H+ (R03283, EC 1.2.1.3). Catalysed by aldehyde dehydrogenase (NAD+): AKL17_0827, AKL17_1124, AKL17_3216, AKL17_3300, AKL17_3304, AKL17_4360, AKL17_4669.
  3-Hydroxyphenylacetate <=> 3,4-Dihydroxyphenylacetate. 3-Hydroxyphenylacetate + Oxygen + NADH + H+ <=> 3,4-Dihydroxyphenylacetate + NAD+ + H2O (R03299, EC 1.14.14.9). Catalysed by 4-hydroxyphenylacetate 3-monooxygenase: AKL17_0233, AKL17_3242, AKL17_3250.
  2-Carboxy-2,5-dihydro-5-oxofuran-2-acetate <=> 3-Carboxy-cis,cis-muconate (R03307, EC 5.5.1.2). Catalysed by 3-carboxy-cis,cis-muconate cycloisomerase: AKL17_3711.
  3-Carboxy-cis,cis-muconate <=> 3,4-Dihydroxybenzoate. 3,4-Dihydroxybenzoate + Oxygen <=> 3-Carboxy-cis,cis-muconate (R01631, EC 1.13.11.3). Catalysed by protocatechuate 3,4-dioxygenase, alpha subunit: AKL17_3713; protocatechuate 3,4-dioxygenase, beta subunit: AKL17_3714.
  2-Carboxy-2,5-dihydro-5-oxofuran-2-acetate <=> 2-Oxo-2,3-dihydrofuran-5-acetate. 2-Carboxy-2,5-dihydro-5-oxofuran-2-acetate <=> 2-Oxo-2,3-dihydrofuran-5-acetate + CO2 (R03470, EC 4.1.1.44). Catalysed by 4-carboxymuconolactone decarboxylase: AKL17_2227, AKL17_3715, AKL17_3815.
  2',3'-Cyclic AMP <=> 3'-AMP. 2',3'-Cyclic AMP + H2O <=> 3'-AMP (R03537, EC 3.1.4.16). Catalysed by 2',3'-cyclic-nucleotide 2'-phosphodiesterase / 3'-nucleotidase: AKL17_4738; 2',3'-cyclic-nucleotide 2'-phosphodiesterase: AKL17_1192.
  3'-AMP <=> Adenosine. 3'-AMP + H2O <=> Adenosine + Orthophosphate (R01562, EC 3.1.3.6). Catalysed by 2',3'-cyclic-nucleotide 2'-phosphodiesterase / 3'-nucleotidase: AKL17_4738; 5'/3'-nucleotidase: AKL17_2197.
  2',3'-Cyclic UMP <=> 3'-UMP. 2',3'-Cyclic UMP + H2O <=> 3'-UMP (R03538, EC 3.1.4.16). Catalysed by 2',3'-cyclic-nucleotide 2'-phosphodiesterase / 3'-nucleotidase: AKL17_4738; 2',3'-cyclic-nucleotide 2'-phosphodiesterase: AKL17_1192.
  3'-UMP <=> Uridine. 3'-UMP + H2O <=> Uridine + Orthophosphate (R01877, EC 3.1.3.6). Catalysed by 2',3'-cyclic-nucleotide 2'-phosphodiesterase / 3'-nucleotidase: AKL17_4738; 5'/3'-nucleotidase: AKL17_2197.
  Carbamate <=> Carbamoyl phosphate. ATP + Carbamate <=> ADP + Carbamoyl phosphate (R01395, EC 6.3.5.5). Catalysed by carbamoyl-phosphate synthase large subunit: AKL17_1154; carbamoyl-phosphate synthase small subunit: AKL17_2689.
  L-Selenocysteine <=> L-Alanine + Hydrogen selenide. L-Selenocysteine + Reduced acceptor <=> Hydrogen selenide + L-Alanine + Acceptor (R03599, EC 4.4.1.16). Catalysed by cysteine desulfurase / selenocysteine lyase: AKL17_1416.
  Hydrogen selenide <=> Selenophosphoric acid. ATP + Hydrogen selenide + H2O <=> AMP + Selenophosphoric acid + Orthophosphate (R03595, EC 2.7.9.3). Catalysed by selenide, water dikinase: AKL17_3759.
  Phylloquinone <=> Phylloquinol. Phylloquinone + NADH + H+ <=> Phylloquinol + NAD+ (R03816, EC 1.6.5.2). Catalysed by NAD(P)H dehydrogenase (quinone): AKL17_0256; NAD(P)H dehydrogenase (quinone): AKL17_2913.
  Glutaminyl-tRNA <=> L-Glutamyl-tRNA(Gln). Glutaminyl-tRNA + L-Glutamate + Orthophosphate + ADP <=> L-Glutamyl-tRNA(Gln) + L-Glutamine + ATP + H2O (R03905, EC 6.3.5.7). Catalysed by aspartyl-tRNA(Asn)/glutamyl-tRNA(Gln) amidotransferase subunit A: AKL17_2970, AKL17_4653; aspartyl-tRNA(Asn)/glutamyl-tRNA(Gln) amidotransferase subunit B: AKL17_1223; aspartyl-tRNA(Asn)/glutamyl-tRNA(Gln) amidotransferase subunit C: AKL17_2971.
  2',3'-Cyclic CMP <=> 3'-CMP. 2',3'-Cyclic CMP + H2O <=> 3'-CMP (R03929, EC 3.1.4.16). Catalysed by 2',3'-cyclic-nucleotide 2'-phosphodiesterase / 3'-nucleotidase: AKL17_4738; 2',3'-cyclic-nucleotide 2'-phosphodiesterase: AKL17_1192.
  3'-CMP <=> Cytidine. 3'-CMP + H2O <=> Cytidine + Orthophosphate (R02370, EC 3.1.3.6). Catalysed by 2',3'-cyclic-nucleotide 2'-phosphodiesterase / 3'-nucleotidase: AKL17_4738; 5'/3'-nucleotidase: AKL17_2197.
  3-Hydroxyisovaleryl-CoA <=> 3-Methylcrotonyl-CoA. 3-Hydroxyisovaleryl-CoA <=> 3-Methylcrotonyl-CoA + H2O (R04137, EC 4.2.1.17). Catalysed by 3-hydroxyacyl-CoA dehydrogenase / enoyl-CoA hydratase / 3-hydroxybutyryl-CoA epimerase: AKL17_3430.
  (2S,3S)-3-Hydroxy-2-methylbutanoyl-CoA <=> 2-Methylacetoacetyl-CoA. (2S,3S)-3-Hydroxy-2-methylbutanoyl-CoA + NAD+ <=> 2-Methylacetoacetyl-CoA + NADH + H+ (R04203, EC 1.1.1.35). Catalysed by 3-hydroxyacyl-CoA dehydrogenase / enoyl-CoA hydratase / 3-hydroxybutyryl-CoA epimerase: AKL17_3430.
  (2S,3S)-3-Hydroxy-2-methylbutanoyl-CoA <=> 2-Methylbut-2-enoyl-CoA. (2S,3S)-3-Hydroxy-2-methylbutanoyl-CoA <=> 2-Methylbut-2-enoyl-CoA + H2O (R04204, EC 4.2.1.17). Catalysed by 3-hydroxyacyl-CoA dehydrogenase / enoyl-CoA hydratase / 3-hydroxybutyryl-CoA epimerase: AKL17_3430.
  2-Methylbut-2-enoyl-CoA <=> (S)-2-Methylbutanoyl-CoA. (S)-2-Methylbutanoyl-CoA + Acceptor <=> 2-Methylbut-2-enoyl-CoA + Reduced acceptor (R03172, EC 1.3.8.7). Catalysed by acyl-CoA dehydrogenase: AKL17_1610, AKL17_3092, AKL17_3p0023, AKL17_3p0168, AKL17_4333, AKL17_4340, AKL17_4402, AKL17_4420, AKL17_4451.
  (1E)-4-Oxobut-1-ene-1,2,4-tricarboxylate <=> (1E,3E)-4-Hydroxybuta-1,3-diene-1,2,4-tricarboxylate (R07839, EC 5.3.2.8). Catalysed by 4-oxalomesaconate tautomerase: AKL17_0078.
  4-Carboxy-4-hydroxy-2-oxoadipate <=> (1E)-4-Oxobut-1-ene-1,2,4-tricarboxylate. 4-Carboxy-4-hydroxy-2-oxoadipate <=> (1E)-4-Oxobut-1-ene-1,2,4-tricarboxylate + H2O (R04478, EC 4.2.1.83). Catalysed by 4-oxalomesaconate hydratase: AKL17_0081.
  3-(3-Hydroxyphenyl)propanoic acid <=> 3-(2,3-Dihydroxyphenyl)propanoate. 3-(3-Hydroxyphenyl)propanoic acid + Oxygen + NADH + H+ <=> 3-(2,3-Dihydroxyphenyl)propanoate + H2O + NAD+ (R06786, EC 1.14.13.127). Catalysed by 3-(3-hydroxy-phenyl)propionate hydroxylase: AKL17_3374.
  5-Hydroxyindoleacetaldehyde <=> 5-Hydroxyindoleacetate. 5-Hydroxyindoleacetaldehyde + NAD+ + H2O <=> 5-Hydroxyindoleacetate + H+ + NADH (R04903, EC 1.2.1.3). Catalysed by aldehyde dehydrogenase (NAD+): AKL17_0827, AKL17_1124, AKL17_3216, AKL17_3300, AKL17_3304, AKL17_4360, AKL17_4669.
  L-Selenocysteine <=> L-Selenocystathionine. O-Phosphorylhomoserine + L-Selenocysteine <=> L-Selenocystathionine + Orthophosphate (R04944, EC 2.5.1.48). Catalysed by cystathionine gamma-synthase: AKL17_0019.
  L-Selenocystathionine <=> Selenohomocysteine. L-Selenocystathionine + H2O <=> Selenohomocysteine + Ammonia + Pyruvate (R04941, EC 4.4.1.13). Catalysed by cysteine-S-conjugate beta-lyase: AKL17_0360.
  Selenohomocysteine <=> L-Selenomethionine. Selenohomocysteine + 5-Methyltetrahydropteroyltri-L-glutamate <=> L-Selenomethionine + Tetrahydropteroyltri-L-glutamate (R09365, EC 2.1.1.13). Catalysed by 5-methyltetrahydrofolate--homocysteine methyltransferase: AKL17_2012, AKL17_2636, AKL17_2986.
  L-Selenomethionine <=> Selenomethionyl-tRNA(Met). ATP + L-Selenomethionine + tRNA(Met) <=> AMP + Diphosphate + Selenomethionyl-tRNA(Met) (R04773, EC 6.1.1.10). Catalysed by methionyl-tRNA synthetase: AKL17_3014.
  L-Selenocysteine <=> L-Selenocystathionine. O-Succinyl-L-homoserine + L-Selenocysteine <=> L-Selenocystathionine + Succinate (R04946, EC 2.5.1.48). Catalysed by cystathionine gamma-synthase: AKL17_0019.
  2',3'-Cyclic GMP <=> Guanosine 3'-phosphate. 2',3'-Cyclic GMP + H2O <=> Guanosine 3'-phosphate (R05135, EC 3.1.4.16). Catalysed by 2',3'-cyclic-nucleotide 2'-phosphodiesterase / 3'-nucleotidase: AKL17_4738; 2',3'-cyclic-nucleotide 2'-phosphodiesterase: AKL17_1192.
  Guanosine 3'-phosphate <=> Guanosine. Guanosine 3'-phosphate + H2O <=> Guanosine + Orthophosphate (R02148, EC 3.1.3.6). Catalysed by 2',3'-cyclic-nucleotide 2'-phosphodiesterase / 3'-nucleotidase: AKL17_4738; 5'/3'-nucleotidase: AKL17_2197.
  trans-3-Chloroacrylic acid <=> trans-3-Chloroallyl aldehyde. trans-3-Chloroallyl aldehyde + H2O <=> trans-3-Chloroacrylic acid + 2 H+ (R05237, EC 1.2.1.3). Catalysed by aldehyde dehydrogenase (NAD+): AKL17_0827, AKL17_1124, AKL17_3216, AKL17_3300, AKL17_3304, AKL17_4360, AKL17_4669.
  trans-3-Chloroallyl aldehyde <=> trans-3-Chloro-2-propene-1-ol. trans-3-Chloro-2-propene-1-ol + NAD+ <=> trans-3-Chloroallyl aldehyde + NADH + H+ (R05233, EC 1.1.1.1). Catalysed by S-(hydroxymethyl)glutathione dehydrogenase / alcohol dehydrogenase: AKL17_0666, AKL17_4687; alcohol dehydrogenase, propanol-preferring: AKL17_2514.
  cis-3-Chloroacrylic acid <=> cis-3-Chloroallyl aldehyde. cis-3-Chloroallyl aldehyde + H2O <=> cis-3-Chloroacrylic acid + 2 H+ (R05238, EC 1.2.1.3). Catalysed by aldehyde dehydrogenase (NAD+): AKL17_0827, AKL17_1124, AKL17_3216, AKL17_3300, AKL17_3304, AKL17_4360, AKL17_4669.
  cis-3-Chloroallyl aldehyde <=> cis-3-Chloro-2-propene-1-ol. cis-3-Chloro-2-propene-1-ol + NAD+ <=> cis-3-Chloroallyl aldehyde + NADH + H+ (R05234, EC 1.1.1.1). Catalysed by S-(hydroxymethyl)glutathione dehydrogenase / alcohol dehydrogenase: AKL17_0666, AKL17_4687; alcohol dehydrogenase, propanol-preferring: AKL17_2514.
  Chloroacetic acid <=> Chloroacetaldehyde. Chloroacetaldehyde + NAD+ + H2O <=> Chloroacetic acid + NADH + H+ (R05286, EC 1.2.1.3). Catalysed by aldehyde dehydrogenase (NAD+): AKL17_0827, AKL17_1124, AKL17_3216, AKL17_3300, AKL17_3304, AKL17_4360, AKL17_4669.
  Chloroacetic acid <=> Glycolate. Chloroacetic acid + H2O <=> Glycolate + Hydrochloric acid (R05287, EC 3.8.1.2). Catalysed by 2-haloacid dehalogenase: AKL17_0870, AKL17_2163, AKL17_3220, AKL17_4697.
  cis-2-Chloro-4-carboxymethylenebut-2-en-1,4-olide <=> 2-Chloromaleylacetate. cis-2-Chloro-4-carboxymethylenebut-2-en-1,4-olide + H2O <=> 2-Chloromaleylacetate (R05511, EC 3.1.1.45). Catalysed by carboxymethylenebutenolidase: AKL17_3824.
  4-Chlorocatechol <=> 5-Chloro-2-hydroxymuconic semialdehyde. 4-Chlorocatechol + Oxygen <=> 5-Chloro-2-hydroxymuconic semialdehyde (R05406, EC 1.13.11.2). Catalysed by catechol 2,3-dioxygenase: AKL17_3820; catechol 2,3-dioxygenase: AKL17_2941.
  Biuret <=> Urea-1-carboxylate. Biuret + H2O <=> Urea-1-carboxylate + Ammonia (R05563, EC 3.5.1.84). Catalysed by biuret amidohydrolase: AKL17_1523, AKL17_1525.
  L-Allothreonine <=> Glycine. L-Allothreonine <=> Glycine + Acetaldehyde (R06171, EC 4.1.2.48). Catalysed by threonine aldolase: AKL17_0940.
  (R,R)-Tartaric acid <=> 2-Hydroxy-3-oxosuccinate. (R,R)-Tartaric acid + NAD+ <=> 2-Hydroxy-3-oxosuccinate + NADH + H+ (R06180, EC 1.1.1.93). Catalysed by tartrate dehydrogenase/decarboxylase / D-malate dehydrogenase: AKL17_1643, AKL17_3217.
  4-Fluoromuconolactone <=> 2-Maleylacetate. 4-Fluoromuconolactone + H2O <=> 2-Maleylacetate + Hydrofluoric acid (R08121, EC 3.1.1.45). Catalysed by carboxymethylenebutenolidase: AKL17_3824.
  Ethanol <=> Acetaldehyde. Ethanol + Ubiquinone <=> Acetaldehyde + Ubiquinol (R09479, EC 1.1.5.5). Catalysed by alcohol dehydrogenase (quinone), cytochrome c subunit: AKL17_3163, AKL17_3963.
  Linamarin <=> Acetone cyanohydrin. Linamarin + H2O <=> Acetone cyanohydrin + beta-D-Glucose (R10040, EC 3.2.1.21). Catalysed by beta-glucosidase: AKL17_1285.
  Biotin sulfoxide <=> Biotin. Biotin sulfoxide + NADPH + H+ <=> Biotin + NADP+ + H2O (R10127, EC 1.-.-.-). Catalysed by biotin/methionine sulfoxide reductase: AKL17_3098, AKL17_3878.
  (S)-2-Aminobutanoate <=> 2-Oxobutanoate. (S)-2-Aminobutanoate + 2-Oxoglutarate <=> 2-Oxobutanoate + L-Glutamate (R10991, EC 2.6.1.42). Catalysed by branched-chain amino acid aminotransferase: AKL17_0601, AKL17_4279, AKL17_4553.
  (S)-2-Aminobutanoate <=> gamma-L-Glutamyl-L-2-aminobutyrate. ATP + L-Glutamate + (S)-2-Aminobutanoate <=> ADP + Orthophosphate + gamma-L-Glutamyl-L-2-aminobutyrate (R10993, EC 6.3.2.2). Catalysed by glutamate---cysteine ligase: AKL17_4219.
  gamma-L-Glutamyl-L-2-aminobutyrate <=> Ophthalmate. ATP + gamma-L-Glutamyl-L-2-aminobutyrate + Glycine <=> ADP + Orthophosphate + Ophthalmate (R10994, EC 6.3.2.3). Catalysed by glutathione synthase: AKL17_0613.
  H. pylori KDO2-lipid IVA <=> Stearoyl-KDO2-lipid IVA. Octadecanoyl-[acyl-carrier protein] + H. pylori KDO2-lipid IVA <=> Stearoyl-KDO2-lipid IVA + Acyl-carrier protein (R12193, EC 2.3.1.-). Catalysed by Kdo2-lipid IVA lauroyltransferase/acyltransferase: AKL17_1683.
  Acyl-[acyl-carrier protein] <=> Acyl phosphate. Acyl-[acyl-carrier protein] + Orthophosphate <=> Acyl phosphate + Acyl-carrier protein (R12240, EC 2.3.1.274). Catalysed by phosphate acyltransferase: AKL17_2501.
  Daidzin <=> Daidzein. Daidzin + H2O <=> Daidzein + beta-D-Glucose (R13051, EC 3.2.1.21). Catalysed by beta-glucosidase: AKL17_1285.
  Acyl-[acyl-carrier protein] + Malonyl-[acyl-carrier protein] <=> 3-Oxoacyl-[acyl-carrier protein] + CO2 + Acyl-carrier protein (R02768, EC 2.3.1.179, 2.3.1.41). Catalysed by 3-oxoacyl-[acyl-carrier-protein] synthase I: AKL17_0874; 3-oxoacyl-[acyl-carrier-protein] synthase II: AKL17_2447.

Other genes on the map
  AKL17_3970: cytochrome-c oxidase [K00404; EC 7.1.1.9]
  AKL17_4750: cbb3-type cytochrome c oxidase subunit I [K00404; EC 7.1.1.9]
  AKL17_3968: cytochrome c oxidase, mono-heme subunit [K00405]
  AKL17_4751: cbb3-type cytochrome c oxidase subunit II [K00405]
  AKL17_4753: Cbb3-type cytochrome c oxidase CcoP subunit [K00406]
  AKL17_4752: cbb3-type cytochrome c oxidase subunit IV [K00407]
  AKL17_4247: ubiquinol-cytochrome c reductase, iron-sulfur subunit [K00411; EC 7.1.1.8]
  AKL17_4248: cytochrome b [K00412]
  AKL17_4249: cytochrome c1 [K00413]
  AKL17_2013: membrane bound YbgT-like protein [K00424; EC 7.1.1.7]
  AKL17_4000: protein YbgT-related protein [K00424; EC 7.1.1.7]
  AKL17_0532: F0F1 ATP synthase subunit A [K02108]
  AKL17_0534: F0F1 ATP synthase subunit B' [K02109]
  AKL17_0535: F0F1 ATP synthase subunit B [K02109]
  AKL17_0533: ATP synthase F0 subunit C [K02110]
  AKL17_0933: F0F1 ATP synthase subunit alpha [K02111; EC 7.1.2.2, 7.2.2.1]
  AKL17_0935: F0F1 ATP synthase subunit beta [K02112; EC 7.1.2.2, 7.2.2.1]
  AKL17_0932: ATPase, delta subunit [K02113]
  AKL17_0936: ATP synthase F1 subunit epsilon [K02114]
  AKL17_0934: F0F1 ATP synthase subunit gamma [K02115]
  AKL17_3517: cytochrome c oxidase assembly protein [K02258]
  AKL17_2683: cytochrome-c oxidase [K02274; EC 7.1.1.9]
  AKL17_2118: cytochrome c oxidase subunit II [K02275; EC 7.1.1.9]
  AKL17_3520: cytochrome c oxidase, subunit II [K02275; EC 7.1.1.9]
  AKL17_3516: cytochrome c oxidase, aa3-type, subunit III [K02276; EC 7.1.1.9]
  AKL17_2831: peptidoglycan synthetase FtsI [K03587; EC 3.4.16.4]
  AKL17_4285: monofunctional biosynthetic peptidoglycan transglycosylase [K03814; EC 2.4.99.28]
  AKL17_2121: putative FAD-dependent pyridine nucleotide-disulfide oxidoreductase protein [K03885; EC 1.6.5.9]
  AKL17_1846: penicillin-binding protein 1A [K05366; EC 2.4.99.28, 3.4.16.4]
  AKL17_3111: penicillin-binding protein 1C [K05367; EC 2.4.99.28]
  AKL17_0709: peptidoglycan glycosyltransferase [K05515; EC 3.4.16.4]
  AKL17_2668: D-alanyl-D-alanine carboxypeptidase [K07258; EC 3.4.16.4]
  AKL17_2681: cytochrome c2 [K08738]
  AKL17_3168: cytochrome c2 [K08738]
  AKL17_4742: cytochrome c552 [K08738]
  AKL17_2119: cytochrome-c oxidase [K15408; EC 7.1.1.9]

This pathway is Metabolic pathways - Frigidibacter mobilis.
KEGG pathway daa01100

Modules complete in this genome
  Valine/isoleucine biosynthesis, pyruvate => valine / 2-oxobutanoate => isoleucine (M00019)
  Serine biosynthesis, glycerate-3P => serine (M00020)
  Cysteine biosynthesis, serine => cysteine (M00021)
  Shikimate pathway, phosphoenolpyruvate + erythrose-4P => chorismate (M00022)
  Tryptophan biosynthesis, chorismate => tryptophan (M00023)
  C10-C20 isoprenoid biosynthesis, bacteria (M00364)
  Ornithine biosynthesis, glutamate => ornithine (M00028)
  De novo purine biosynthesis, PRPP + glutamine => IMP (M00048)
  Adenine ribonucleotide biosynthesis, IMP => ADP,ATP (M00049)
  Guanine ribonucleotide biosynthesis, IMP => GDP,GTP (M00050)
  Pyrimidine ribonucleotide biosynthesis, UMP => UDP/UTP,CDP/CTP (M00052)
  Cytochrome c oxidase, cbb3-type (M00156)
  Polyamine biosynthesis, arginine => ornithine => putrescine (M00134)
  Deoxyribonucleotide biosynthesis, ADP/GDP/CDP/UDP => dATP/dGTP/dCTP/dUTP (M00053)
  beta-Oxidation, acyl-CoA synthesis (M00086)
  Glucuronate degradation, glucuronate => pyruvate + glyceraldehyde-3P (M00061)
  C1-unit interconversion, prokaryotes (M00140)
  Cytochrome bd ubiquinol oxidase (M00153)
  NADH:quinone oxidoreductase, prokaryotes (M00144)
  Succinate dehydrogenase, prokaryotes (M00149)
  Citrate cycle, first carbon oxidation, oxaloacetate => 2-oxoglutarate (M00010)
  Citrate cycle, second carbon oxidation, 2-oxoglutarate => oxaloacetate (M00011)
  Glycolysis, core module involving three-carbon compounds (M00002)
  Gluconeogenesis, oxaloacetate => fructose-6P (M00003)
  PRPP biosynthesis, ribose-5P => PRPP (M00005)
  Glycolysis (Embden-Meyerhof pathway), glucose => pyruvate (M00001)
  Glutathione biosynthesis, glutamate => glutathione (M00118)
  Pentose phosphate pathway, non-oxidative phase, fructose-6P => ribose-5P (M00007)
  Entner-Doudoroff pathway, glucose-6P => glyceraldehyde-3P + pyruvate (M00008)
  Citrate cycle (TCA cycle, Krebs cycle) (M00009)
  Proline biosynthesis, glutamate => proline (M00015)
  Lysine biosynthesis, succinyl-DAP pathway, aspartate => lysine (M00016)
  Methionine biosynthesis, aspartate => homoserine => methionine (M00017)
  Coenzyme A biosynthesis, pantothenate => CoA (M00120)
  Ethylmalonyl pathway (M00373)
  C5 isoprenoid biosynthesis, non-mevalonate pathway (M00096)
  Propanoyl-CoA metabolism, propanoyl-CoA => succinyl-CoA (M00741)
  Cytochrome bc1 complex respiratory unit (M00151)
  Cytochrome c oxidase, prokaryotes (M00155)
  UDP-Glc biosynthesis, Glc => UDP-Glc (M00549)
  Galactonate degradation, De Ley-Doudoroff pathway, galactonate => glycerate-3P (M00552)
  Betaine biosynthesis, choline => betaine (M00555)
  Glycine cleavage system (M00621)
  Assimilatory nitrate reduction, nitrate => ammonia (M00531)
  Sulfur oxidation, SOX system, thiosulfate => sulfate (M00595)
  Trehalose biosynthesis, D-glucose-1P => trehalose (M00565)
  Isoleucine biosynthesis, threonine => 2-oxobutanoate => isoleucine (M00570)
  F-type ATPase, prokaryotes and chloroplasts (M00157)
  Leucine biosynthesis, 2-oxoisovalerate => 2-oxoisocaproate (M00432)
  Fatty acid biosynthesis, initiation (M00082)
  Fatty acid biosynthesis, elongation (M00083)
  Pyruvate oxidation, pyruvate => acetyl-CoA (M00307)
  beta-Oxidation (M00087)
  Reductive pentose phosphate cycle (Calvin cycle) (M00165)
  CAM (Crassulacean acid metabolism), light (M00169)
  Nitrogen fixation, nitrogen => ammonia (M00175)
  Arginine biosynthesis, ornithine => arginine (M00844)
  Glycogen biosynthesis, glucose-1P => glycogen/starch (M00854)
  Lipoic acid biosynthesis, plants and bacteria, octanoyl-ACP => dihydrolipoyl-E2/H (M00881)
  Molybdenum cofactor biosynthesis, GTP => molybdenum cofactor (M00880)
  Pyrimidine deoxyribonucleotide biosynthesis, UDP => dTTP (M00938)
  Proline degradation, proline => glutamate (M00970)
  Guanine ribonucleotide degradation, GMP => Urate (M00959)
  UDP-GlcNAc biosynthesis, prokaryotes, Fru-6P => UDP-GlcNAc (M00909)
  Adenine ribonucleotide degradation, AMP => Urate (M00958)
  Ectoine degradation, ectoine => aspartate (M00919)
  UDP-MurNAc biosynthesis, Fru-6P => UDP-MurNAc (M00995)
  GDP-L-Fuc biosynthesis, GDP-Man => GDP-L-Fuc (M01016)
  UDP-GlcA/GalA biosynthesis, UDP-Glc => UDP-GlcA => UDP-GalA (M00999)
  UDP-Galf biosynthesis, UDP-Glc => UDP-Galf (M01004)
  GDP-Man biosynthesis, Fru-6P => GDP-Man (M01000)
